SRR9274852.asm1 (Gibbons-Lab/2021_microbiome_course_data): Polyprenyl Metabolism
Organism: an organism or community that the file does not name
8 reactions and 3 genes.
The model file names no subsystems; reactions are grouped by the subsystem or pathway that their identifiers have in BiGG, VMH, KEGG or MetaCyc, so a group may be only a fragment of its pathway.

- 2-C-methyl-D-erythritol 2,4-cyclodiphosphate + 2 Reduced ferredoxin -> 2 Oxidized ferredoxin + H2O + Hmbpp c in the cytosol. HMEDS, encoded by k141_46_31.
- 2 H+ + Hmbpp c + Nicotinamide adenine dinucleotide - reduced -> H2O + Isopentenyl diphosphate + Nicotinamide adenine dinucleotide in the cytosol. HMEDR, encoded by k141_26_81.
- Farnesyl diphosphate + 7 Isopentenyl diphosphate -> (E,E,E,E,E,E,E,Z,Z) Decaprenyl diphosphate + 7 Diphosphate in the cytosol. DCPDPS, no gene assigned. MetaNetX MNXR97190.
- (E,E,E,E,E,E,E,Z,Z) Decaprenyl diphosphate + Isopentenyl diphosphate + H+ -> Diphosphate + Undecaprenyl diphosphate in the cytosol. UDPDPS2, encoded by k141_46_28. MetaNetX MNXR105053.
- Farnesyl diphosphate + 7 Isopentenyl diphosphate -> All trans Decaprenyl diphosphate + 7 Diphosphate in the cytosol. Decaprenyl synthase (EC 2.5.1.91), encoded by k141_46_28. Rhea 27802, 27803; KEGG R09249; MetaNetX MNXR97778.
- All trans Decaprenyl diphosphate + Isopentenyl diphosphate + H+ -> Diphosphate + Undecaprenyl diphosphate in the cytosol. Undecaprenyl-diphosphate synthase, encoded by k141_46_28. MetaNetX MNXR105052.
- Geranylgeranyl diphosphate + 7 Isopentenyl diphosphate + H+ -> 7 Diphosphate + Undecaprenyl diphosphate in the cytosol. IPDPUDCT, encoded by k141_46_28.
- 2-C-methyl-D-erythritol 2,4-cyclodiphosphate + H+ -> 1-hydroxy-2-methyl-2-(E)-butenyl 4-diphosphate + H2O in the cytosol. 2C-methyl-D-erythritol 2,4 cyclodiphosphate dehydratase, encoded by k141_46_31. MetaNetX MNXR101447.